Pathway: Nucleotide excision repair - Cupriavidus sp. ISTL7
KEGG pathway cupr03420
Organism: Cupriavidus sp. ISTL7 (Prokaryotes > Bacteria > Betaproteobacteria > Cupriavidus)
Derived from the reference map by orthology, which does not show that the pathway is active here.
Only part of this genome's gene assignments is listed here.
Class: Genetic Information Processing > Replication and repair

[Genes]
* ligA (IC580_06015): DNA ligase (NAD+) [K01972; EC 6.5.1.2]
* polA (IC580_10325): DNA polymerase I [K02335; EC 2.7.7.7]
* uvrA (IC580_01725): excinuclease ABC subunit A [K03701]
* uvrB (IC580_04925): excinuclease ABC subunit B [K03702]
* uvrC (IC580_09625): excinuclease ABC subunit C [K03703]
